carveme_model (segrelab/GEM-hot1a3): Histidine metabolism
Organism: an organism or community that the file does not name
7 reactions and 5 genes.
The model file names no subsystems; reactions are grouped by the subsystem or pathway that their identifiers have in BiGG, VMH, KEGG or MetaCyc, so a group may be only a fragment of its pathway.

- H2O + L-Histidinol + 2 NAD+ → 3 H+ + L-Histidine + 2 NADH in the cytosol. Histidinol dehydrogenase (EC 1.1.1.23), no gene assigned. Rhea 20641, 20642; KEGG R01158; MetaNetX MNXR100587.
- 1-(5-Phosphoribosyl)-5-[(5-phosphoribosylamino)methylideneamino]imidazole-4-carboxamide ⇌ 5-[(5-phospho-1-deoxyribulos-1-ylamino)methylideneamino]-1-(5-phosphoribosyl)imidazole-4-carboxamide in the cytosol. 1-(5-phosphoribosyl)-5-[(5-phosphoribosylamino)methylideneamino)imidazole-4-carboxamide isomerase (EC 5.3.1.16), encoded by WP_039222817.1. Rhea 15469, 15470; KEGG R04640; MetaNetX MNXR103169.
- L-Glutamine + 5-[(5-phospho-1-deoxyribulos-1-ylamino)methylideneamino]-1-(5-phosphoribosyl)imidazole-4-carboxamide → 5-Amino-1-(5-Phospho-D-ribosyl)imidazole-4-carboxamide + D-erythro-1-(Imidazol-4-yl)glycerol 3-phosphate + L-Glutamate + H+ in the cytosol. Imidazole-glycerol-3-phosphate synthase (EC 2.4.2.-, 4.1.3.-), encoded by WP_061486117.1 or (WP_014950033.1 and WP_061486117.1). Rhea 24793, 24794; KEGG R04558; MetaNetX MNXR100811.
- L-Glutamate + 3-(Imidazol-4-yl)-2-oxopropyl phosphate → 2-Oxoglutarate + L-Histidinol phosphate in the cytosol. Histidinol-phosphate transaminase (EC 2.6.1.9), encoded by WP_061486115.1. Rhea 23744, 23745; KEGG R03243; MetaNetX MNXR95852.
- ATP + Alpha-D-Ribose 5-phosphate ⇌ AMP + H+ + 5-Phospho-alpha-D-ribose 1-diphosphate in the cytosol. Phosphoribosylpyrophosphate synthetase (EC 2.7.6.1), encoded by WP_014949014.1. MetaNetX MNXR103215.
- ATP + 5-Phospho-alpha-D-ribose 1-diphosphate → Diphosphate + 1-(5-Phosphoribosyl)-ATP in the cytosol. ATP phosphoribosyltransferase (EC 2.4.2.17), no gene assigned. Rhea 18473, 18474; KEGG R01071; MetaNetX MNXR96132.
- H2O + 1-(5-Phosphoribosyl)-ATP → H+ + Diphosphate + 1-(5-Phosphoribosyl)-AMP in the cytosol. Phosphoribosyl-ATP pyrophosphatase (EC 3.6.1.31), no gene assigned. Rhea 22828, 22829; KEGG R04035; MetaNetX MNXR103155.